One subsystem of Phycisphaera-mikurensis (paromita98/RECONSTRUCTION-OF-GENOME-SCALE-METABOLIC-MODEL), a genome-scale metabolic model of Phycisphaera mikurensis: 3 reactions and 1 gene.

1. oxaloacetate carboxy-lyase (pyruvate-forming), EC 4.1.1.112, 4.1.1.3, 7.2.4.2
   H+ + Oxaloacetate => CO2 + Pyruvate  (cytosol)
   Genes: NC_017080_1_1843150_1844703

2. D-4-Hydroxy-2-oxoglutarate glyoxylate-lyase, EC 4.1.1.112, 4.1.1.3, 7.2.4.2
   (2R)-2-hydroxy-4-oxopentanedioate <=> Pyruvate + Glyoxalate  (cytosol)
   Genes: NC_017080_1_1843150_1844703

3. methyloxaloacetate carboxy-lyase (2-oxobutanoate-forming), EC 4.1.1.112, 4.1.1.3, 7.2.4.2
   H+ + Methyloxaloacetate => CO2 + 2-Oxobutyrate  (cytosol)
   Genes: NC_017080_1_1843150_1844703

Subsystem: methylgallate degradation